Cardiolipin Biosynthesis CL(15:0/18:0/i-19:0/i-20:0) (SMP0299900, PW305543)

Organism: Mus musculus
Category: Metabolite Pathway / Metabolic
Propagated by homology from PW223568

Summary
Cardiolipin (CL) is an important component of the inner mitochondrial membrane where it constitutes about 20% of the total lipid composition. It is essential for the optimal function of numerous enzymes that are involved in mitochondrial energy metabolism (Wikipedia). Cardiolipin biosynthesis occurs mainly in the mitochondria, but there also exists an alternative synthesis route for CDP-diacylglycerol that takes place in the endoplasmic reticulum. This second route may supplement this pathway. All membrane-localized enzymes are coloured dark green in the image. First, dihydroxyacetone phosphate (or glycerone phosphate) from glycolysis is used by the cytosolic enzyme glycerol-3-phosphate dehydrogenase [NAD(+)] to synthesize sn-glycerol 3-phosphate. Second, the mitochondrial outer membrane enzyme glycerol-3-phosphate acyltransferase esterifies an acyl-group to the sn-1 position of sn-glycerol 3-phosphate to form 1-acyl-sn-glycerol 3-phosphate (lysophosphatidic acid or LPA). Third, the enzyme 1-acyl-sn-glycerol-3-phosphate acyltransferase converts LPA into phosphatidic acid (PA or 1,2-diacyl-sn-glycerol 3-phosphate) by esterifying an acyl-group to the sn-2 position of the glycerol backbone. PA is then transferred to the inner mitochondrial membrane to continue cardiolipin synthesis. Fourth, magnesium-dependent phosphatidate cytidylyltransferase catalyzes the conversion of PA into CDP-diacylglycerol. Fifth, CDP-diacylglycerol--glycerol-3-phosphate 3-phosphatidyltransferase synthesizes phosphatidylglycerophosphate (PGP). Sixth, phosphatidylglycerophosphatase and protein-tyrosine phosphatase dephosphorylates PGP to form phosphatidylglycerol (PG). Last, cardiolipin synthase catalyzes the synthesis of cardiolipin by transferring a phosphatidyl group from a second CDP-diacylglycerol to PG. It requires a divalent metal cation cofactor.

Reactions among these elements
1. Dihydroxyacetone phosphate + NADH => Glycerol 3-phosphate + NAD; enzyme: Glycerol-3-phosphate dehydrogenase [NAD(+)], cytoplasmic (Gpd1)
2. CDP-DG(15:0/15:0) + Glycerol 3-phosphate => PGP(15:0/15:0) + Cytidine monophosphate; enzyme: CDP-diacylglycerol--glycerol-3-phosphate 3-phosphatidyltransferase, mitochondrial

Proteins
Glycerol-3-phosphate dehydrogenase [NAD(+)], cytoplasmic (Gpd1, P13707); Glycerol-3-phosphate dehydrogenase [NAD(+)], cytoplasmic (Gpd1, Q5DTS5); 1-Acyl-sn-glycerol-3-phosphate acyltransferase epsilon (Agpat5, Q9D1E8); 1-acyl-sn-glycerol-3-phosphate acyltransferase epsilon (Agpat5, Q8CGN6); Phosphatidate cytidylyltransferase 2 (Cds2, Q99L43); Phosphatidate cytidylyltransferase 2 (Cds2, Q6NSU1); CDP-diacylglycerol--glycerol-3-phosphate 3-phosphatidyltransferase, mitochondrial (Pgs1, Q8BHF7); CDP-diacylglycerol--glycerol-3-phosphate 3-phosphatidyltransferase, mitochondrial (Pgs1, Q8R4R7); Phosphatidylglycerophosphatase and protein-tyrosine phosphatase 1 (Ptpmt1, Q66GT5); Phosphatidylglycerophosphatase and protein-tyrosine phosphatase 1 (Ptpmt1, Q9D622); Glycerol-3-phosphate acyltransferase; Cardiolipin synthase

Genes in the diagram
Gpam, Crls1

Metabolites
CDP-DG(15:0/15:0); Coenzyme A; Cytidine monophosphate; Cytidine triphosphate; Dihydroxyacetone phosphate; Glycerol 3-phosphate; Hydrogen Ion; LysoPA(15:0/0:0); NAD; NADH; Oleoyl-CoA; PA(15:0/15:0); PG(16:0/16:0); PGP(15:0/15:0); Phosphate; Pyrophosphate; Tetradecanoyl-CoA ; Water

References
PMID 3027100, PMID 3755721, PMID 3015943, PMID 1721057, PMID 16682971, PMID 16141072